Path2Models BMID000000141331: Purine metabolism
Organism: Bifidobacterium animalis subsp. lactis (strain AD011)
71 reactions and 45 genes.
The model assigns no subsystems; reactions are grouped by the KEGG pathway of their KEGG reaction, so a group may be only a fragment of its pathway. Arrows are two-way because the pipeline did not curate directions.

reaction | equation | compartment | EC | gene rule | PMID
ATP:pyruvate 2-O-phosphotransferase | pyruvate + ATP <=> H(+) + ADP + phosphoenolpyruvate | intracellular | 2.7.1.40 | BLA_1494 | -
GTP:pyruvate 2-O-phosphotransferase | H(+) + pyruvate + GTP <=> H(+) + GDP(2-) + phosphoenolpyruvate | intracellular | 2.7.1.40 | BLA_1494 | -
2'-Deoxyguanosine 5'-diphosphate:oxidized-thioredoxin 2'-oxidoreductase | thioredoxin + GDP(2-) <=> thioredoxin disulfide + H2O + dGDP | intracellular | 1.17.4.1 | BLA_0310 or BLA_0311 | -
ATP:dGMP phosphotransferase | dGDP + ADP <=> ATP + dGMP(2-) | intracellular | 2.7.4.12, 2.7.4.8 | BLA_1156 | -
2'-Deoxyguanosine 5'-monophosphate phosphohydrolase | H2O + dGMP(2-) <=> 2'-deoxyguanosine + phosphate | intracellular | 3.1.3.2, 3.1.3.31, 3.1.3.5, 3.1.3.6, 3.6.1.11 | BLA_0440 | -
ATP:deoxyguanosine 5'-phosphotransferase | H(+) + dGMP(2-) + ADP <=> ATP + 2'-deoxyguanosine | intracellular | 2.7.1.113, 2.7.1.74 | BLA_0440 | -
2'-Deoxyguanosine 5'-triphosphate diphosphohydrolase | H2O + dGTP(3-) <=> H(+) + diphosphate(3-) + dGMP(2-) | intracellular | 3.5.4.25, 3.6.1.-, 3.6.1.19, 3.6.1.23, 3.6.1.55, 3.6.1.56 | BLA_0275 | -
5-phosphoribosylamine:diphosphate phospho-alpha-D-ribosyltransferase (glutamate-amidating) | H2O + L-glutamine zwitterion + 5-phosphoribosyl diphosphate <=> diphosphate(3-) + 5-phosphonato-D-ribosylaminium(1-) + L-glutamate | intracellular | 2.4.2.14 | BLA_1128 | -
Xanthosine-5'-phosphate:L-glutamine amido-ligase (AMP-forming) | H2O + 5'-xanthylate(2-) + ATP + L-glutamine zwitterion <=> 2 H(+) + diphosphate(3-) + GMP(3-) + AMP + L-glutamate | intracellular | 6.3.4.1, 6.3.5.2 | BLA_1482 | -
5'-Phosphoribosylformylglycinamide:L-glutamine amido-ligase (ADP-forming) | H2O + ATP + L-glutamine zwitterion + N(2)-formyl-N(1)-(5-phospho-D-ribosyl)glycinamide(2-) <=> H(+) + 2-(Formamido)-N1-(5-prime-phosphoribosyl)acetamidine + ADP + L-glutamate + phosphate | intracellular | 6.3.5.3 | BLA_1140 | -
2-(Formamido)-N1-(5-phosphoribosyl)acetamidine cyclo-ligase (ADP-forming) | H(+) + ATP + 2-(Formamido)-N1-(5-prime-phosphoribosyl)acetamidine <=> H(+) + 5-amino-1-(5-phosphonato-D-ribosyl)imidazol-3-ium + ADP + phosphate | intracellular | 6.3.3.1 | BLA_1127 | -
5-amino-1-(5-phospho-D-ribosyl)imidazole:carbon-dioxide ligase (ADP-forming) | 2 H(+) + 5-carboxylatoamino-1-(5-O-phosphonato-D-ribosyl)imidazole(3-) + ADP + phosphate <=> ATP + 5-amino-1-(5-phosphonato-D-ribosyl)imidazol-3-ium + bicarbonate | intracellular | 6.3.4.18 | BLA_1122 | -
Xanthosine-5'-phosphate:ammonia ligase (AMP-forming) | 2 H(+) + diphosphate(3-) + GMP(3-) + AMP <=> NH4(+) + 5'-xanthylate(2-) + ATP | intracellular | 6.3.4.1, 6.3.5.2 | BLA_1482 | -
Deoxyadenosine aminohydrolase | H(+) + H2O + 2'-deoxyadenosine <=> NH4(+) + 2'-deoxyinosine | intracellular | 3.5.4.17, 3.5.4.4 | BLA_1473 | -
Adenosine aminohydrolase | H(+) + H2O + adenosine <=> NH4(+) + inosine | intracellular | 3.5.4.4 | BLA_1473 | -
Inosine 5'-monophosphate phosphohydrolase | inosine + phosphate <=> IMP(2-) + H2O | intracellular | 3.1.3.1, 3.1.3.31, 3.1.3.5 | BLA_0440 | -
IMP:L-aspartate ligase (GDP-forming) | H(+) + IMP(2-) + L-aspartate(1-) + GTP <=> 2 H(+) + GDP(2-) + N(6)-(1,2-dicarboxylatoethyl)-AMP(4-) + phosphate | intracellular | 6.3.4.4 | BLA_0120 | -
N6-(1,2-dicarboxyethyl)AMP AMP-lyase (fumarate-forming) | AMP + fumarate(2-) <=> N(6)-(1,2-dicarboxylatoethyl)-AMP(4-) | intracellular | 4.3.2.2 | BLA_1172 | -
ATP:GMP phosphotransferase | H(+) + GMP(3-) + ATP <=> GDP(2-) + ADP | intracellular | 2.7.4.8 | BLA_1156 | -
polyribonucleotide:phosphate guanylyltransferase | A 3'-phosphopolynucleotide + phosphate <=> GDP(2-) + A 3'-phosphopolynucleotide | intracellular | 2.7.7.8 | BLA_0307 | -
polyribonucleotide:phosphate adenylyltransferase | A 3'-phosphopolynucleotide + phosphate <=> A 3'-phosphopolynucleotide + ADP | intracellular | 2.7.7.8 | BLA_0307 | -
ATP:polynucleotide adenylyltransferase | ATP + A 3'-phosphopolynucleotide <=> diphosphate(3-) + A 3'-phosphopolynucleotide | intracellular | 2.7.7.19, 2.7.7.48, 2.7.7.6 | BLA_0387 or BLA_0547 or BLA_0548 or BLA_1158 | -
GTP:RNA guanylyltransferase (DNA-directed) | A 3'-phosphopolynucleotide + GTP <=> diphosphate(3-) + A 3'-phosphopolynucleotide | intracellular | 2.7.7.48, 2.7.7.6 | BLA_0387 or BLA_0547 or BLA_0548 or BLA_1158 | -
Deoxyadenosine 5'-triphosphate:DNA deoxynucleotidyltransferase (DNA-directed) | diphosphate(3-) + DNA <=> dATP + DNA | intracellular | 2.7.7.7 | BLA_0002 or BLA_0201 or BLA_0213 or BLA_0804 or BLA_1280 or BLA_1491 | -
2'-Deoxyadenosine 5'-triphosphate:oxydized-thioredoxin 2'-oxidoreductase | thioredoxin + ATP <=> thioredoxin disulfide + H2O + dATP | intracellular | 1.17.4.2 | BLA_0521 | -
dATP:pyruvate 2-O-phosphotransferase | pyruvate + dATP <=> H(+) + dADP + phosphoenolpyruvate | intracellular | 2.7.1.40 | BLA_1494 | -
2'-Deoxyadenosine 5'-diphosphate:oxidized-thioredoxin 2'-oxidoreductase | thioredoxin + ADP <=> thioredoxin disulfide + H2O + dADP | intracellular | 1.17.4.1 | BLA_0310 or BLA_0311 | -
ATP:dAMP phosphotransferase | dADP + ADP <=> ATP + dAMP | intracellular | 2.7.4.11, 2.7.4.3 | BLA_0383 | -
2'-Deoxyadenosine 5'-monophosphate phosphohydrolase | H2O + dAMP <=> 2'-deoxyadenosine + phosphate | intracellular | 3.1.3.5 | BLA_0440 | -
ATP:deoxyadenosine 5'-phosphotransferase | H(+) + dAMP + ADP <=> ATP + 2'-deoxyadenosine | intracellular | 2.7.1.74, 2.7.1.76 | BLA_0440 | -
ATP:dADP phosphotransferase | ATP + dADP <=> dATP + ADP | intracellular | 2.7.4.6 | BLA_1494 | -
2'-Deoxyguanosine 5'-triphosphate:oxydized-thioredoxin 2'-oxidoreductase | thioredoxin + GTP <=> thioredoxin disulfide + H2O + dGTP(3-) | intracellular | 1.17.4.2 | BLA_0521 | -
Deoxyguanosine 5'-triphosphate:DNA deoxynucleotidyltransferase (DNA-directed) | diphosphate(3-) + DNA <=> dGTP(3-) + DNA | intracellular | 2.7.7.7 | BLA_0002 or BLA_0201 or BLA_0213 or BLA_0804 or BLA_1280 or BLA_1491 | -
dGTP:pyruvate 2-O-phosphotransferase | pyruvate + dGTP(3-) <=> H(+) + dGDP + phosphoenolpyruvate | intracellular | 2.7.1.40 | BLA_1494 | -
ATP:dGDP phosphotransferase | H(+) + ATP + dGDP <=> dGTP(3-) + ADP | intracellular | 2.7.4.6 | BLA_1494 | -
AMP:diphosphate phospho-D-ribosyltransferase | adenine + 5-phosphoribosyl diphosphate <=> diphosphate(3-) + AMP | intracellular | 2.4.2.7, 2.4.2.8 | BLA_1339 | -
IMP:diphosphate phospho-D-ribosyltransferase | hypoxanthine + 5-phosphoribosyl diphosphate <=> diphosphate(3-) + IMP(2-) | intracellular | 2.4.2.8 | BLA_0473 | -
IMP:NAD+ oxidoreductase | H(+) + NADH(2-) + 5'-xanthylate(2-) <=> IMP(2-) + H2O + NAD(+) | intracellular | 1.1.1.205 | BLA_1059 or BLA_1291 | -
Inosine 5'-triphosphate pyrophosphohydrolase | H2O + ITP(3-) <=> H(+) + diphosphate(3-) + IMP(2-) | intracellular | 3.6.1.-, 3.6.1.19, 3.6.1.8 | BLA_0275 | -
IMP 1,2-hydrolase (decyclizing) | IMP(2-) + H2O <=> 5-formamido-1-(5-phospho-D-ribosyl)imidazole-4-carboxamide(2-) | intracellular | 2.1.2.3, 3.5.4.10 | BLA_1335 | -
10-Formyltetrahydrofolate:5'-phosphoribosyl-5-amino-4-imidazolecarboxamide formyltransferase | 10-formyltetrahydrofolate(2-) + 5-amino-1-(5-phospho-D-ribosyl)imidazole-4-carboxamide(2-) <=> 5-formamido-1-(5-phospho-D-ribosyl)imidazole-4-carboxamide(2-) + (6S)-5,6,7,8-tetrahydrofolate | intracellular | 2.1.2.3 | BLA_1335 or BLA_0218 or BLA_1142 | -
5-formaminoimidazole-4-carboxamide-1-beta-D-ribofuranosyl 5'-monophosphate synthetase | ATP + 5-amino-1-(5-phospho-D-ribosyl)imidazole-4-carboxamide(2-) + formate <=> 5-formamido-1-(5-phospho-D-ribosyl)imidazole-4-carboxamide(2-) + ADP + phosphate | intracellular | 6.3.4.- | BLA_1335 | -
10-Formyltetrahydrofolate:5'-phosphoribosylglycinamide formyltransferase | H(+) + N(2)-formyl-N(1)-(5-phospho-D-ribosyl)glycinamide(2-) + (6S)-5,6,7,8-tetrahydrofolate <=> 10-formyltetrahydrofolate(2-) + N(1)-(5-phospho-D-ribosyl)glycinamide(1-) | intracellular | 2.1.2.2 | BLA_1142 or BLA_0218 or BLA_1335 | -
5-Phospho-D-ribosylamine:glycine ligase (ADP-forming) | H(+) + N(1)-(5-phospho-D-ribosyl)glycinamide(1-) + ADP + phosphate <=> glycine + ATP + 5-phosphonato-D-ribosylaminium(1-) | intracellular | 6.3.4.13 | BLA_1126 | -
5'-Inosinate phosphoribohydrolase | hypoxanthine + D-ribose 5-phosphate <=> IMP(2-) + H2O | intracellular | 3.2.2.12 | BLA_0473 | -
XMP:pyrophosphate phosphoribosyltransferase | 9H-xanthine + 5-phosphoribosyl diphosphate <=> diphosphate(3-) + 5'-xanthylate(2-) | intracellular | 2.4.2.22, 2.4.2.8 | BLA_0473 or BLA_1460 | -
GMP:diphosphate 5-phospho-alpha-D-ribosyltransferase | guanine + 5-phosphoribosyl diphosphate <=> diphosphate(3-) + GMP(3-) | intracellular | 2.4.2.22, 2.4.2.7, 2.4.2.8 | BLA_0473 or BLA_1460 or BLA_1339 | -
Guanosine 5'-monophosphate phosphohydrolase | guanosine + phosphate <=> GMP(3-) + H2O | intracellular | 3.1.3.1, 3.1.3.2, 3.1.3.25, 3.1.3.31, 3.1.3.5, 3.1.3.6, 3.6.1.11 | BLA_0440 | -
GTP diphosphohydrolase (diphosphate-forming) | H2O + GTP <=> H(+) + diphosphate(3-) + GMP(3-) | intracellular | 3.5.4.25, 3.6.1.19, 3.6.1.55, 3.6.1.8, 3.6.1.9 | BLA_0275 | -
XTP pyrophosphohydrolase | H(+) + diphosphate(3-) + 5'-xanthylate(2-) <=> XTP(3-) + H2O | intracellular | 3.6.1.-, 3.6.1.19 | BLA_0275 | -
2'-Deoxyinosine-5'-triphosphate pyrophosphohydrolase | dITP + H2O <=> H(+) + diphosphate(3-) + dIMP | intracellular | 3.6.1.-, 3.6.1.19 | BLA_0275 | -
1-(5'-Phosphoribosyl)-5-amino-4-imidazolecarboxamide:pyrophosphate phosphoribosyltransferase | 5-phosphoribosyl diphosphate + 5-amino-4-imidazolecarboxyamide <=> diphosphate(3-) + 5-amino-1-(5-phospho-D-ribosyl)imidazole-4-carboxamide(2-) | intracellular | 2.4.2.7 | BLA_1339 | -
1-(5'-Phosphoribosyl)-5-amino-4-(N-succinocarboxamide)-imidazole AMP-lyase | (2S)-2-[5-amino-1-(5-O-phosphonato-beta-D-ribosyl)imidazole-4-carboxamido]succinate <=> 5-amino-1-(5-phospho-D-ribosyl)imidazole-4-carboxamide(2-) + fumarate(2-) | intracellular | 4.3.2.2 | BLA_1172 | -
Xanthosine 5'-phosphate phosphohydrolase | H2O + 5'-xanthylate(2-) <=> xanthosine + phosphate | intracellular | 3.1.3.5 | BLA_0440 | -
Xanthosine ribohydrolase | H2O + xanthosine <=> 9H-xanthine + beta-D-ribose | intracellular | 3.2.2.1 | BLA_0639 | -
Adenosine ribohydrolase | H2O + adenosine <=> adenine + beta-D-ribose | intracellular | 3.2.2.1, 3.2.2.7, 3.2.2.8 | BLA_0639 | -
Inosine ribohydrolase | H2O + inosine <=> hypoxanthine + beta-D-ribose | intracellular | 3.2.2.1, 3.2.2.2, 3.2.2.8 | BLA_0639 | -
Guanosine ribohydrolase | H2O + guanosine <=> guanine + beta-D-ribose | intracellular | 3.2.2.1, 3.2.2.2, 3.2.2.8 | BLA_0639 | -
Adenosine:phosphate alpha-D-ribosyltransferase | adenosine + phosphate <=> adenine + alpha-D-ribose 1-phosphate(2-) | intracellular | 2.4.2.1, 2.4.2.28 | BLA_0639 | -
D-Ribose 1,5-phosphomutase | alpha-D-ribose 1-phosphate(2-) <=> D-ribose 5-phosphate | intracellular | 5.4.2.2, 5.4.2.7 | BLA_0403 | -
ATP:D-ribose-5-phosphate diphosphotransferase | H(+) + AMP + 5-phosphoribosyl diphosphate <=> ATP + D-ribose 5-phosphate | intracellular | 2.7.6.1 | BLA_0693 or BLA_1268 | -
ADP-ribose ribophosphohydrolase | H2O + ADP-D-ribose <=> 2 H(+) + AMP + D-ribose 5-phosphate | intracellular | 3.6.1.-, 3.6.1.13, 3.6.1.21, 3.6.1.53 | BLA_1493 | -
ATP:GDP phosphotransferase | H(+) + GTP + ADP <=> ATP + GDP(2-) | intracellular | 2.7.4.6, 2.7.4.8 | BLA_1494 | -
1-(5-Phosphoribosyl)-5-amino-4-carboxyimidazole:L-aspartate ligase (ADP-forming) | H(+) + (2S)-2-[5-amino-1-(5-O-phosphonato-beta-D-ribosyl)imidazole-4-carboxamido]succinate + ADP + phosphate <=> ATP + L-aspartate(1-) + 5-amino-1-(5-phosphonato-D-ribosyl)imidazole-4-carboxylate | intracellular | 6.3.2.6 | BLA_1141 | -
5-carboxyamino-1-(5-phospho-D-ribosyl)imidazole carboxymutase | 5-amino-1-(5-phosphonato-D-ribosyl)imidazole-4-carboxylate <=> 5-carboxylatoamino-1-(5-O-phosphonato-D-ribosyl)imidazole(3-) | intracellular | 5.4.99.18 | BLA_1121 | -
ATP:AMP phosphotransferase | AMP + ATP <=> 2 ADP | intracellular | 2.7.4.3 | BLA_0383 | -
guanosine 3'-diphosphate 5'-triphosphate 5'-phosphohydrolase | 2 H(+) + guanosine 3',5'-bis(diphosphate) + phosphate <=> H(+) + guanosine 3'-diphosphate 5'-triphosphate + H2O | intracellular | 3.6.1.11, 3.6.1.40 | BLA_1033 | -
ATP:GTP 3'-diphosphotransferase | H(+) + AMP + guanosine 3'-diphosphate 5'-triphosphate <=> ATP + GTP | intracellular | 2.7.6.5 | BLA_0958 | -
ATP:ADP phosphatransferase | ATP + ADP <=> ATP + ADP | intracellular | 2.4.2.12, 2.7.4.6, 3.6.4.10 | BLA_1494 | -
ATP:adenosine 5'-phosphotransferase | H(+) + AMP + ADP <=> adenosine + ATP | intracellular | 2.7.1.20, 2.7.1.74 | BLA_0440 | -
Adenosine 5'-monophosphate phosphohydrolase | adenosine + phosphate <=> AMP + H2O | intracellular | 3.1.3.1, 3.1.3.2, 3.1.3.31, 3.1.3.5, 3.1.3.6, 3.6.1.11, 3.6.1.5, 3.6.1.9 | BLA_0440 | -

Genes: BLA_1494, BLA_0693, BLA_1268, BLA_0403, BLA_0310, BLA_0311, BLA_1128, BLA_1126, BLA_1142, BLA_0218, BLA_1335, BLA_1127, BLA_1172, BLA_1141, BLA_0307, BLA_0387, BLA_0547, BLA_0548, BLA_1158, BLA_0521, BLA_0002, BLA_0201, BLA_0213, BLA_0804, BLA_1280, BLA_1491, BLA_0383, BLA_0120, BLA_0440, BLA_1339, BLA_1473, BLA_0639, BLA_1059, BLA_1291, BLA_1482, BLA_0473, BLA_1460, BLA_1156, BLA_1033, BLA_0958, BLA_1140, BLA_0275, BLA_1493, BLA_1122, BLA_1121